Cardiolipin Biosynthesis CL(18:1(9Z)/20:2(11Z,14Z)/22:5(4Z,7Z,10Z,13Z,16Z)/18:1(9Z)) (PW298365)

Organism: Mus musculus
Category: Metabolic
Propagated by homology from PW216993

Summary
Cardiolipin (CL) is an important component of the inner mitochondrial membrane where it constitutes about 20% of the total lipid composition. It is essential for the optimal function of numerous enzymes that are involved in mitochondrial energy metabolism (Wikipedia). Cardiolipin biosynthesis occurs mainly in the mitochondria, but there also exists an alternative synthesis route for CDP-diacylglycerol that takes place in the endoplasmic reticulum. This second route may supplement this pathway. All membrane-localized enzymes are coloured dark green in the image. First, dihydroxyacetone phosphate (or glycerone phosphate) from glycolysis is used by the cytosolic enzyme glycerol-3-phosphate dehydrogenase [NAD(+)] to synthesize sn-glycerol 3-phosphate. Second, the mitochondrial outer membrane enzyme glycerol-3-phosphate acyltransferase esterifies an acyl-group to the sn-1 position of sn-glycerol 3-phosphate to form 1-acyl-sn-glycerol 3-phosphate (lysophosphatidic acid or LPA). Third, the enzyme 1-acyl-sn-glycerol-3-phosphate acyltransferase converts LPA into phosphatidic acid (PA or 1,2-diacyl-sn-glycerol 3-phosphate) by esterifying an acyl-group to the sn-2 position of the glycerol backbone. PA is then transferred to the inner mitochondrial membrane to continue cardiolipin synthesis. Fourth, magnesium-dependent phosphatidate cytidylyltransferase catalyzes the conversion of PA into CDP-diacylglycerol. Fifth, CDP-diacylglycerol--glycerol-3-phosphate 3-phosphatidyltransferase synthesizes phosphatidylglycerophosphate (PGP). Sixth, phosphatidylglycerophosphatase and protein-tyrosine phosphatase dephosphorylates PGP to form phosphatidylglycerol (PG). Last, cardiolipin synthase catalyzes the synthesis of cardiolipin by transferring a phosphatidyl group from a second CDP-diacylglycerol to PG. It requires a divalent metal cation cofactor.

Proteins
Glycerol-3-phosphate dehydrogenase [NAD(+)], cytoplasmic (Gpd1, P13707); Glycerol-3-phosphate dehydrogenase [NAD(+)], cytoplasmic (Gpd1, Q5DTS5); 1-Acyl-sn-glycerol-3-phosphate acyltransferase epsilon (Agpat5, Q9D1E8); 1-acyl-sn-glycerol-3-phosphate acyltransferase epsilon (Agpat5, Q8CGN6); Phosphatidate cytidylyltransferase 2 (Cds2, Q99L43); Phosphatidate cytidylyltransferase 2 (Cds2, Q6NSU1); CDP-diacylglycerol--glycerol-3-phosphate 3-phosphatidyltransferase, mitochondrial (Pgs1, Q8BHF7); CDP-diacylglycerol--glycerol-3-phosphate 3-phosphatidyltransferase, mitochondrial (Pgs1, Q8R4R7); Phosphatidylglycerophosphatase and protein-tyrosine phosphatase 1 (Ptpmt1, Q66GT5); Phosphatidylglycerophosphatase and protein-tyrosine phosphatase 1 (Ptpmt1, Q9D622); Glycerol-3-phosphate acyltransferase; Cardiolipin synthase

Genes in the diagram
Gpam, Crls1

Metabolites
CDP-DG(22:5(4Z,7Z,10Z,13Z,16Z)/18:1(9Z)); Coenzyme A; Cytidine monophosphate; Cytidine triphosphate; Dihydroxyacetone phosphate; Eicosadienoyl-CoA; Glycerol 3-phosphate; Hydrogen Ion; LysoPA(18:1(9Z)/0:0); NAD; NADH; Oleoyl-CoA; PA(18:1(9Z)/20:2(11Z,14Z)); PG(16:0/16:0); Phosphate; Pyrophosphate; Water

Reactions among these elements
1. Dihydroxyacetone phosphate + NADH => Glycerol 3-phosphate + NAD; enzyme: Glycerol-3-phosphate dehydrogenase [NAD(+)], cytoplasmic (Gpd1)
2. Oleoyl-CoA + Glycerol 3-phosphate => Coenzyme A + LysoPA(18:1(9Z)/0:0); enzyme: Glycerol-3-phosphate acyltransferase (Gpam), glycerol-3-phosphate acyltransferase
3. LysoPA(18:1(9Z)/0:0) + Eicosadienoyl-CoA => Coenzyme A + PA(18:1(9Z)/20:2(11Z,14Z)); enzyme: 1-Acyl-sn-glycerol-3-phosphate acyltransferase epsilon